Reactions with no subsystem in Photorhabdus asymbiotica
Subsystem of 291112.3 (emmamglass/ProbioticsAndWomensHealth), a genome-scale metabolic model of Photorhabdus asymbiotica. It holds 108 reactions and 140 genes.
The model names genes by KEGG entries, such as sacd:HS1genome_1653. These are probably homologs, not this organism's own genes.

- dTDPglucose <-> dTDP-galactose in the cytosol. dTDPglucose 4-epimerase (EC 5.1.3.2), encoded by sacd:HS1genome_1653 or pay:PAU_04343 or vvm:VVMO6_02766 or sls:SLINC_6343 or gur:Gura_1685.
- H2S + 3 H2O + NADP <-> Sulfite + NADPH + 5 H+ in the cytosol. Hydrogen Sulfide Nadp Oxidoreductase, encoded by rpc:RPC_0660 or nci:NCTC10296_00715 or pay:PAU_00678 or pay:PAU_00677 or prh:LT40_05730.
- H2S2O3 + O-Acetyl-L-serine + trdrd <-> Acetate + H+ + Sulfite + L-Cysteine + trdox in the cytosol. O3-Acetyl-L-serine acetate-lyase (adding hydrogen sulfide) (EC 2.5.1.47, 2.5.1.49), encoded by pay:PAU_01405 or pay:PAU_01372 or pfla:Pflav_073950 or pay:PAU_03409 or mgy:MGMSRv2__0393 or pay:PAU_01242.
- L-Cysteine + O-Succinyl-L-homoserine -> Cystathionine + Succinate + H+ in the cytosol. O-Succinylhomoserine (Thiol)-Lyase (EC 2.5.1.48), encoded by pay:PAU_04244.
- L-Serine + Homocysteine <-> H2O + Cystathionine in the cytosol. L-Serine hydro-lyase (adding homocysteine) (EC 4.2.1.22), no gene assigned.
- 0.5 L-Alanine + 0.25 L-Arginine + 0.5 L-Asparagine + 0.5 L-Aspartate + 0.05 L-Cysteine + 0.25 L-Glutamine + 0.5 L-Glutamate + 0.5 Glycine + 0.05 L-Histidine + 0.5 L-Isoleucine + 0.5 L-Leucine + 0.5 L-Lysine + 0.25 L-Methionine + 0.5 L-Phenylalanine + 0.25 L-Proline + 0.5 L-Serine + 0.5 L-Threonine + 0.05 L-Tryptophan + 0.25 L-Tyrosine + 0.5 L-Valine + H2O + 20 ATP -> Protein biosynthesis + 20 ADP + 20 Phosphate in the cytosol. Protein biosynthesis, no gene assigned.
- 0.4 Protein biosynthesis + 0.15 RNA transcription + 0.05 DNA replication + 0.05 Lipid + 0.2 Cofactor Pool + 20 H2O + 20 ATP -> Biomass + 20 ADP + 20 Phosphate in the cytosol. Biomass Reaction, no gene assigned.
- 2 Reducedferredoxin + 2 H+ <-> 2 Oxidizedferredoxin + H2 in the cytosol. (FeFe)-hydrogenase (EC 1.12.7.2, 1.12.99.-), encoded by thg:TCELL_1277 or emi:Emin_1130.
- UDP-N-acetylglucosamine + [Protein]-L-serine <-> [Protein]-3-O-(N-acetyl-D-glucosaminyl)-L-serine + UDP in the cytosol. UDP-N-acetyl-D-glucosamine:protein-O-beta-N-acetyl-D-glucosaminyl transferase (EC 2.4.1.255), encoded by bgm:CAL15_08045 or palc:A0T30_11260.
- N-Acetylmuramoyl-Ala + H2O <-> N-Acetyl-D-muramoate + L-Alanine in the cytosol. N-Acetylmuramoyl-Ala amidohydrolase (EC 3.5.1.28), encoded by agn:AFK25_02515 or cpo:COPRO5265_1143 or pay:PAU_04083 or rse:F504_1593 or stj:SALIVA_1009 or vai:BU251_07680 or cth:Cthe_0605 or jeh:EJN90_06415 or pay:PAU_00595.
- Adenylylselenate + ATP <-> 3'-Phosphoadenylylselenate + ADP + H+ in the cytosol. ATP:adenylylsulfate 3'-phosphotransferase (EC 2.7.1.25), encoded by brk:CWS35_01960 or nio:NITINOP_1277 or fgi:OP10G_0975 or rop:ROP_09870 or pay:PAU_00684 or rpe:RPE_1761 or sno:Snov_3279 or alus:STSP2_00020.
- Cobalt-precorrin 6B + 2 S-Adenosyl-L-methionine <-> Cobalt-precorrin 8 + CO2 + 2 S-Adenosyl-homocysteine + H+ in the cytosol. precorrin-6Y C5,15-methyltransferase (decarboxylating) (EC 2.1.1.132), encoded by pay:PAU_01606 or pay:PAU_01605.
- tRNA containing 5-aminomethyl-2-thiouridine + S-Adenosyl-L-methionine <-> tRNA containing 5-methylaminomethyl-2-thiouridylate + S-Adenosyl-homocysteine + H+ in the cytosol. S-adenosyl-L-methionine:tRNA 5-methylaminomethyl-2-thiouridinemethyltransferase (EC 2.1.1.61), encoded by pay:PAU_01433.
- Cyanoglycoside + H2O <-> Cyanohydrin + D-Glucose in the cytosol. Cyanoglycoside glucohydrolase (EC 3.2.1.21), encoded by now:GBF35_11770.
- 2 S + Protein N6-(octanoyl)lysine + S-Adenosyl-L-methionine <-> Protein N6-(lipoyl)lysine + L-Methionine + H+ + 5'-Deoxyadenosine in the cytosol. Protein N6 Octanoyl Lysine Sulfur Sulfurtransferase, encoded by pay:PAU_03168.
- 2 GTP <-> cdiGMP + 2 PPi + 2 H+ in the cytosol. Pled (EC 2.7.7.65), encoded by slac:SKTS_23530 or fgg:FSB75_09435 or kst:KSMBR1_1896 or swo:Swol_0600 or arb:A9P82_06070 or acp:A2cp1_2585 or tjr:TherJR_1765 or caby:Cabys_1654.
- cellobiose 6-phoshate + H2O <-> beta-D-Glucose + beta-D-Glucose 6-phosphate in the cytosol. 6-Phospho-Beta-D-Glucosyl-(1->4)-D-Glucose 6-Phosphoglucohydrolase (EC 3.2.1.86), encoded by pay:PAU_01785 or pay:PAU_00546.
- NADP + 6-O-phosphonato-alpha-D-glucopyranose <-> NADPH + H+ + 6-phospho-D-glucono-1-5-lactone in the cytosol. Glucose 6-Phosphate Dehydrogenase (G6P-A) (EC 1.1.1.49), encoded by pay:PAU_02443.
- ATP + D-Fructose <-> D-fructose-6-phosphate + ADP + H+ in the cytosol. Fructokinase (EC 2.7.1.1, 2.7.1.4), encoded by pay:PAU_01258.
- Dihydrolipoamide + NAD <-> NADH + H+ + Lipoamide in the cytosol. Dihydrolipoamide Dehydrogenase (EC 1.8.1.4), encoded by pay:PAU_01140.
- 3-Methyl-2-oxobutanoate + Lipoamide + H+ -> S-(2-Methylpropionyl)-dihydrolipoamide + CO2 in the cytosol. 3-Methyl-2-Oxobutanoate:Lipoamide Oxidoreductase(Decarboxylating And Acceptor-2-Methylpropanoylating) (EC 1.2.4.4), encoded by pay:PAU_02673 or sta:STHERM_c19760.
- 2-Oxo-3-methylvalerate + H+ + Lipoamide <-> S-(2-Methylbutanoyl)-dihydrolipoamide + CO2 in the cytosol. 2-oxoisovalerate dehydrogenase, putative / 3-methyl-2-oxobutanoate dehydrogenase, putative / branched-chain alpha-keto acid dehydrogenase E1 alpha subunit, putative (EC 1.2.4.4), encoded by pay:PAU_02673 or sta:STHERM_c19760.
- Pyruvate + H+ + Lipoamide -> S-Acetyldihydrolipoamide + CO2 in the cytosol. PYRUVATEDECARB-RXN (EC 1.2.4.1), encoded by pay:PAU_01138.
- NADH + FAD + H+ <-> NAD + FADH2 in the cytosol. Fadh2:Nad+ Oxidoreductase (EC 1.5.1.37), encoded by pay:PAU_00909.
- D-Glucuronyl-N-acetyl-1,3-beta-D-galactosaminylproteoglycan + UDP-N-acetyl-D-galactosamine <-> N-Acetyl-beta-D-galactosaminyl-1,4-beta-D-glucuronyl-N-acetyl-1,3- beta-D-galactosaminylproteoglycan + UDP in the cytosol. Udp-N-Acetyl-D-Galactosamine:D-Glucuronyl-N-Acetyl-1,3-Beta-D-Galactosaminylproteoglycan Beta-1,4-N-Acetylgalactosaminyltransferase (EC 2.4.1.175), encoded by cph:Cpha266_2341 or fbl:Fbal_0446.
- Vitamin K + NADH + H+ <-> Reduced Vitamin K + NAD in the cytosol. NADH:(quinone-acceptor) oxidoreductase (EC 1.6.5.2), encoded by dat:HRM2_16600 or dgi:Desgi_2643 or rsp:RSP_3025 or esj:SJ05684_b55300 or pay:PAU_02604.
- Phosphatidylinositol-4,5-bisphosphate + H2O <-> 1-Phosphatidyl-1D-myo-inositol 5-phosphate + Phosphate in the cytosol. 1-phosphatidyl-1D-myo-inositol-4,5-bisphosphate 4-phosphohydrolase (EC 3.1.3.78), encoded by pay:PAU_01919.
- N-Acyl-L-homoserine lactone + H2O <-> N-Acyl-L-homoserine + H+ in the cytosol. N-acyl-L-homoserine-lactone lactonohydrolase (EC 3.1.1.81), encoded by pay:PAU_00481 or mmil:sm9_1073.
- Pyruvate + 2-Hydroxyethyl-ThPP <-> (2S)-2-hydroxy-2-methyl-3-oxobutanoate + TPP in the cytosol. (S)-2-Acetolactate pyruvate-lyase (carboxylating) (EC 2.2.1.6), encoded by pay:PAU_01101 or pay:PAU_04164 or pay:PAU_01102 or rub:GBA63_11955 or pay:PAU_04165.
- 2-Oxobutyrate + 2-Hydroxyethyl-ThPP <-> 2-Aceto-2-hydroxybutanoate + TPP in the cytosol. (S)-2-Aceto-2-hydroxybutanoate pyruvate-lyase (carboxylating) (EC 2.2.1.6), encoded by pay:PAU_01101 or pay:PAU_04164 or pay:PAU_01102 or rub:GBA63_11955 or pay:PAU_04165.
- Pyruvate + 2-Hydroxyethyl-ThPP <-> TPP + ALCTT in the cytosol. 2-Acetolactate pyruvate-lyase (carboxylating) (EC 2.2.1.6), encoded by pay:PAU_01101 or pay:PAU_01102 or rub:GBA63_11955 or pay:PAU_04165.
- 3 Quinolinate + H+ + 5 PRPP -> 13 CO + 6 PPi + 3 Nicotinate ribonucleotide in the cytosol. Nicotinate Nucleotide Pyrophosphate Phosphoribosyltransferase Carboxylating, encoded by pay:PAU_01130.
- Selenomethionine + H2O + ATP <-> Se-Adenosylselenomethionine + Phosphate + PPi + H+ in the cytosol. Atp:L-Selenomethione S-Adenosyltransferase (EC 2.5.1.6), encoded by pay:PAU_02393 or pay:PAU_01087.
- ATP + N-Acetyl-beta-D-glucosamine <-> 2-acetamido-2-deoxy-1-O-phosphonato-alpha-D-glucopyranose + ADP + H+ in the cytosol. ATP:N-acetyl-D-glucosamine 1-phosphotransferase (EC 2.7.1.162), encoded by ngl:RG1141_CH40130 or mbas:ALGA_0544.
- NAD + 4-(Phosphonooxy)-threonine -> NADH + CO2 + 3-Amino-2-oxopropyl phosphate in the cytosol. 4-(phosphonooxy)threonine:NAD oxidoreductase (EC 1.1.1.262), encoded by pay:PAU_00568 or rhj:HZY79_12550.
- tRNA with a 3' cytidine + CTP <-> tRNA with a 3' CC + PPi + H+ in the cytosol. CTP:tRNA cytidylyltransferase (EC 2.7.7.72), encoded by mkc:kam1_162 or pay:PAU_03552.
- tRNA with a 3' CC + ATP <-> tRNA with a 3' CCA end + PPi + H+ in the cytosol. ATP:tRNA adenylyltransferase (EC 2.7.7.72), encoded by mkc:kam1_162 or pay:PAU_03552.
- tRNA containing cnm5s2U + H2O + O2 <-> tRNA containing 5-aminomethyl-2-thiouridine + H2O2 + Glyoxalate in the cytosol. tRNA containing 5-carboxymethylaminomethyl-2-thiouridine:oxygenoxidoreductase (EC 1.5.3.-), encoded by pay:PAU_01433.
- O2 + 2 Menaquinol <-> 2 H2O + 2 mql7 in the cytosol. menaquinol:O2 oxidoreductase (H+-transporting) (EC 1.10.3.12), encoded by anm:GFC28_2744 or tvu:AB849_008545 or anx:ACH33_00660 or pvo:PVOR_12300.
- H2O + 1,3-Bisphospho-D-glycerate -> Phosphate + H+ + 3-Phosphoglycerate in the cytosol. Acylphosphatase (EC 3.6.1.7), encoded by pay:PAU_02732.
- D-Glc-beta-(1->4)-Glc-alpha-1-diphospho-ditrans,octacis-undecaprenol + GDP-mannose <-> D-Man-alpha-(1->3)-D-Glc-beta-(1->4)-D-Glc-alpha-1-diphospho-ditrans,octacis-undecaprenol + GDP in the cytosol. GDP-mannose:D-Glc-beta-(1->4)-Glc-alpha-1-diphospho-ditrans,octacis-undecaprenol 3-alpha-mannosyltransferase (EC 2.4.1.252), encoded by sya:A6768_08575.
- Base Q + tRNA guanine <-> tRNA queuine + Guanine in the cytosol. tRNA-guanine:queuine tRNA-ribosyltransferase (EC 2.4.2.29), encoded by pay:PAU_03490 or psf:PSE_3210.
- Monocarboxylic acid amide + H2O <-> NH3 + Carboxylic acid in the cytosol. Monocarboxylic acid amide amidohydrolase (EC 3.5.1.4), encoded by lagg:B0E33_10030.
- NA 1986 + Pyrroloquinoline-quinone -> PQQH2 + 2-Propyn-1-al in the cytosol. rxn03431 (EC 1.1.2.8), encoded by caba:SBC2_61100.
- 2-Propyn-1-al + H2O + NAD <-> Propynoate + NADH + 2 H+ in the cytosol. 2-Propyn-1-al:NAD+ oxidoreductase (EC 1.2.1.3), encoded by pay:PAU_01081 or ngg:RG540_PA08390.
- H2O + L-methylmalonyl-CoA -> CoA + H+ + Methylmalonate in the cytosol. rxn02425, encoded by aaa:Acav_1552.
- H2O2 + Methanol -> Formaldehyde + 2 H2O in the cytosol. Methanol Hydrogen Peroxide Oxidoreductase (EC 1.11.1.21, 1.11.1.6, 1.11.1.7), encoded by pay:PAU_01545.
- Citrate <-> Isocitrate in the cytosol. Aconitate Hydratase, Glyoxysome (EC 4.2.1.3), encoded by pay:PAU_02077 or hyf:DTO96_101282 or pay:PAU_01141.
- tRNA uridine + C15812 + ATP <-> tRNA containing s2U + C15811 + PPi + AMP in the cytosol. [enzyme]-S-sulfanylcysteine:tRNA-uridine sulfurtransferase(ATP-hydrolysing) (EC 2.8.1.4), encoded by pay:PAU_01737 or rxy:Rxyl_1354.
- Se-Methylselenocysteine + (5-L-Glutamyl)-peptide <-> 5-L-Glutamyl-Se-methylselenocysteine + Peptide in the cytosol. (5-L-Glutamyl)-Peptide:Se-Methylselenocysteine 5-Glutamyltransferase (EC 2.3.2.2), encoded by pay:PAU_03499.
- Leukotriene C4 + H2O <-> LTD4 + 2-Aminoglutaric acid in the cytosol. gamma-glutamyltranspeptidase family protein (EC 2.3.2.2), encoded by pay:PAU_03499.
- 2-Aminoglutaric acid + H+ + L-3-Cyanoalanine -> gamma-Glutamyl-3-aminopropiononitrile + H2O + CO2 in the cytosol. Gamma Glutamyl Beta Aminopropiononitrile Amidohydrolase, encoded by pay:PAU_03499.
- L-Serine + Selenohomocysteine <-> H2O + Selenocystathionine in the cytosol. L-Serine hydro-lyase (adding homocysteine) (EC 4.2.1.22), encoded by cmr:Cycma_2820 or pay:PAU_00518 or pay:PAU_04068.
- Selenocystathionine + H2O <-> NH3 + 2-Oxobutyrate + Selenocysteine in the cytosol. Selenocystathionine Lysteine-lyase (deaminating) (EC 4.4.1.1), encoded by pay:PAU_00517.
- Acyl-CoA + NADPH + 4 H+ + L-methylmalonyl-CoA <-> Multi-methyl-branched acyl-CoA + H2O + NADP + CoA + CO2 in the cytosol. Acyl-CoA:methylmalonyl-CoA C-acyltransferase (decarboxylating, oxoacyl- and enoyl-reducing) (EC 2.3.1.111), encoded by cpra:CPter91_5287.
- NADH + H+ + Oxidized glutathione <-> NAD + 2 GSH in the cytosol. glutathione-disulfide reductase (EC 1.8.1.7), encoded by pay:PAU_00291.
- H2O + Adenosine 3-5-bisphosphate -> Phosphate + AMP in the cytosol. 3'(2'),5'-BISPHOSPHATE-NUCLEOTIDASE-RXN (EC 3.1.3.7), encoded by dal:Dalk_2742 or plum:A4R40_12235 or pay:PAU_04060 or kst:KSMBR1_2007.
- H2O + Melibiose <-> Galactose + ALPHA-D-GLUCOSE in the cytosol. Melibiose Galactohydrolase (Glc-A), encoded by afs:AFR_14945.
- H2O + 2 NAD + L-Histidinol <-> 2 NADH + 3 H+ + L-Histidine in the cytosol. Histidinol dehydrogenase (EC 1.1.1.23), encoded by pay:PAU_02874.
- 3-Oxo-2-methylpropanoate + NAD + CoA <-> NADH + CO2 + Propionyl-CoA in the cytosol. 2-Methyl-3-oxopropanoate:NAD+ oxidoreductase (CoA-propanoylating) (EC 1.2.1.27), encoded by pay:PAU_02709.
- H2O + NAD + UDP-glucose -> NADH + 4 H+ + UDPglucuronate in the cytosol. Udp Glucose Nad 6 Oxidoreductase, encoded by pay:PAU_02026.
- N-Acetyl-beta-D-galactosaminyl-(1->4)-beta-D- glucuronosylproteoglycan + UDPglucuronate <-> beta-D-Glucuronosyl-(1->3)-N-acetyl-beta-D-galactosaminyl-(1->4)- beta-D-glucuronosylproteoglycan + UDP in the cytosol. Alpha-D-Glucuronate:N-Acetyl-Beta-D-Galactosaminyl-(1->4)-Beta-D-Glucuronosyl-Proteoglycan 3-Beta-Glucuronosyltransferase (EC 2.4.1.226), encoded by cph:Cpha266_2341 or fbl:Fbal_0446.
- D-GlcA-beta-(1->2)-D-Man-alpha-(1->3)-D-Glc-beta-(1->4)-D-Glc-alpha-1-diphospho-ditrans,octacis-undecaprenol + GDP-mannose <-> D-Man-beta-(1,4)- GlcA-beta-(1,2)-D-Man-alpha-(1,3)-D-Glc-beta-(1,4)-Glc-alpha-1-diphosphoundecaprenol + GDP in the cytosol. GDP-mannose:GlcA-beta-(1->2)-D-Man-alpha-(1->3)-D-Glc-beta-(1->4)-D-Glc-alpha-1-diphospho-ditrans,octacis-undecaprenol 4-beta-mannosyltransferase (EC 2.4.1.251), encoded by moy:CVS54_00661.
- (R)-3-Hydroxyacyl-CoA <-> trans-2-Enoyl-CoA + H2O in the cytosol. (3R)-3-hydroxyacyl-CoA hydro-lyase (EC 4.2.1.119), encoded by mpur:MARPU_08260.
- 2-Inosose -> D-2,3-Diketo 4-deoxy-epi-inositol + H2O in the cytosol. R05659, encoded by pay:PAU_02715.
- Aldoxime <-> H2O + R-CN in the cytosol. Acetaldehyde oxime hydro-lyase (EC 4.99.1.5), encoded by noh:G5V57_16060.
- O2 + 4 H+ + 4 Cytochrome c2+ <-> 2 H2O + 4 Cytochrome c3+ in the cytosol. Cytochrome C Oxidase (EC 1.7.2.1, 1.9.3.1), encoded by hhy:Halhy_4875.
- 2-Dehydro-D-galactonate + NADP <-> 2,5-diketo-D-gluconate + NADPH + H+ in the cytosol. 2-dehydro-L-idonate:NADP+ 5-oxidoreductase (EC 1.1.1.274), encoded by pay:PAU_03522.
- kdo2-lipid a + Undecaprenyl phosphate alpha-L-Ara4N <-> alpha-Kdo-(2->4)-alpha-Kdo-(2->6)-[4-P-L-Ara4N]-lipid A + (2Z,6Z,10Z,14Z,18Z,22Z,26Z,30Z,34E,38E)-3,7,11,15,19,23,27,31,35,39,43-undecamethyltetratetraconta-2,6,10,14,18,22,26,30,34,38,42-undecaen-1-yl phosphate in the cytosol. 4-amino-4-deoxy-alpha-L-arabinopyranosyl ditrans,octacis-undecaprenyl phosphate:KDO2-lipid A 4-amino-4-deoxy-alpha-L-arabinopyranosyltransferase (EC 2.4.2.43), encoded by pay:PAU_01879.
- (2Z,6Z,10Z,14Z,18Z,22Z,26Z,30Z,34E,38E)-3,7,11,15,19,23,27,31,35,39,43-undecamethyltetratetraconta-2,6,10,14,18,22,26,30,34,38,42-undecaen-1-yl phosphate + UDP-glucose <-> alpha-D-Glucopyranosyl-diphospho-ditrans,octacis-undecaprenol + UMP in the cytosol. UDP-glucose:ditrans,octacis-undecaprenyl-phosphate glucose phosphotransferase (EC 2.7.8.31), encoded by bbt:BBta_1068 or hrr:HZS55_05840.
- Lipid IV(A) + Undecaprenyl phosphate alpha-L-Ara4N <-> Lipid IIA + (2Z,6Z,10Z,14Z,18Z,22Z,26Z,30Z,34E,38E)-3,7,11,15,19,23,27,31,35,39,43-undecamethyltetratetraconta-2,6,10,14,18,22,26,30,34,38,42-undecaen-1-yl phosphate in the cytosol. Undecaprenyl Phosphate-Alpha-L-Ara4N Transferase (EC 2.4.2.43), encoded by pay:PAU_01879.
- kdo2-lipid iva + Undecaprenyl phosphate alpha-L-Ara4N <-> 4'-alpha-L-Ara4N-alpha-KDO-(2->4)-alpha-KDO-(2->6)-lipid IVA + (2Z,6Z,10Z,14Z,18Z,22Z,26Z,30Z,34E,38E)-3,7,11,15,19,23,27,31,35,39,43-undecamethyltetratetraconta-2,6,10,14,18,22,26,30,34,38,42-undecaen-1-yl phosphate in the cytosol. Undecaprenyl Phosphate-Alpha-L-Ara4N Transferase (EC 2.4.2.43), encoded by pay:PAU_01879.
- 37 1-4-Dihydroxy-2-naphthoate + 14 Farnesylfarnesylgeraniol <-> 27 CO2 + 14 PPi + 135 H+ + 47 2dmmq7 in the cytosol. R05617_c, encoded by pay:PAU_04252.
- 5beta-Cholestane-3alpha,7alpha,26-triol + NAD <-> NADH + H+ + 3alpha,7alpha-Dihydroxy-5beta-cholestan-26-al in the cytosol. rxn03282 (EC 1.1.1.1), encoded by rpa:RPA2018 or bpe:BP0777 or ncl:C5F47_08205.
- 3alpha,7alpha-Dihydroxy-5beta-cholestan-26-al + H2O + NAD <-> 3alpha,7alpha-Dihydroxy-5beta-cholestanate + NADH + 2 H+ in the cytosol. 3alpha,7alpha-Dihydroxy-5beta-cholestan-26-al:NAD+ oxidoreductase (EC 1.2.1.3), encoded by pay:PAU_01081 or ngg:RG540_PA08390.
- 4-Carboxy-2-oxo-3-hexenedioate <-> 4-Carboxy-2-hydroxyhexa-2,4-dienedioate in the cytosol. 4-Carboxy-2-oxo-3-hexenedioate delta2,delta4-2-oxo,delta3-isomerase (EC 5.3.3.10), encoded by pay:PAU_00929.
- Acyl-[acyl-carrier protein] + NADP <-> trans-2,3-Dehydroacyl-[acyl-carrier protein] + NADPH + H+ in the cytosol. 1.3.1.10-RXN (EC 1.3.1.104, 1.3.1.39), encoded by pay:PAU_01942.
- Purine + Ribose 1-phosphate -> Nebularine + Phosphate in the cytosol. Purine-Nucleoside:Phosphate Ribosyltransferase (EC 2.4.2.1), encoded by pay:PAU_00516.
- H2O [extracellular] + 2 K+ [extracellular] + 3 Na+ [extracellular] + ATP [cytosol] <-> 2 K+ [cytosol] + 3 Na+ [cytosol] + ADP [cytosol] + Phosphate [cytosol] + H+ [cytosol]. Sodium Pump (EC 3.6.3.9, 7.2.2.l), no gene assigned.
- dATP + 0.5 dCTP + TTP + 0.5 dGTP + 4 ATP + H2O -> DNA replication + 4 ADP + 4 Phosphate + PPi in the cytosol. DNA replication, no gene assigned.
- 1,2-Diacyl-sn-glycerol ditetradecanoyl + ATP <-> 1,2-ditetradecanoyl-sn-glycerol 3-phosphate + ADP in the cytosol. diacylglycerol kinase (n-C14:0) (EC 2.7.1.107), no gene assigned.
- CDP-1,2-ditetradecanoylglycerol + H2O <-> CMP + H+ + 1,2-ditetradecanoyl-sn-glycerol 3-phosphate in the cytosol. CDP-Diacylglycerol pyrophostatase (n-C14:0) (EC 3.6.1.26), no gene assigned.
- 1-tetradecanoyl-sn-glycerol 3-phosphate + H+ + Myristoyl-ACP <-> 1,2-ditetradecanoyl-sn-glycerol 3-phosphate + ACP in the cytosol. 1-tetradecanoyl-sn-glycerol 3-phosphate O-acyltransferase (n-C14:0) (EC 2.3.1.51), no gene assigned.
- Glycerol-3-phosphate + Myristoyl-ACP <-> 1-tetradecanoyl-sn-glycerol 3-phosphate + ACP in the cytosol. glycerol-3-phosphate acyltransferase (C14:0) (EC 2.3.1.15), no gene assigned.
- 1,2-Diacyl-sn-glycerol dihexadecanoyl + ATP <-> ADP + 1,2-dihexadecanoyl-sn-glycerol 3-phosphate in the cytosol. diacylglycerol kinase (n-C16:0) (EC 2.7.1.107), no gene assigned.
- 1,2-dihexadecanoyl-sn-glycerol 3-phosphate + H2O <-> 2-hexadecanoyl-sn-glycerol 3-phosphate + H+ + Palmitate in the cytosol. Phospholipase A1 (phosphatidate, n-C16:0) (periplasm) (EC 3.1.1.32), no gene assigned.
- H2O + 2-hexadecanoyl-sn-glycerol 3-phosphate <-> 2 H+ + Glycerol-3-phosphate + Palmitate in the cytosol. Lysophospholipase L2 (2-acylglycerophosphotidate, n-C16:0) (EC 3.1.1.5), no gene assigned.
- 1-octadecanoyl-sn-glycerol 3-phosphate + H2O <-> H+ + Glycerol-3-phosphate + ocdca in the cytosol. Lysophospholipase L1 (2-acylglycerophosphotidate, n-C18:0) (periplasm) (EC 3.1.1.5), no gene assigned.
- Glycerol-3-phosphate + CDP-1,2-ditetradecanoylglycerol <-> Phosphatidylglycerophosphate ditetradecanoyl + CMP in the cytosol. Phosphatidylglycerol synthase (n-C14:0) (EC 2.7.8.5), no gene assigned.
- 0.005 Phosphatidylglycerophosphate ditetradecanoyl + 0.005 Phosphatidylglycerophosphate dihexadecanoyl + 0.005 Phosphatidylglycerol dioctadecanoyl + 0.005 Diglucosyl-1,2 dipalmitoylglycerol + 0.005 Diglucosyl-1,2 dimyristoylglycerol + 0.005 Monoglucosyl-1,2 dipalmitoylglycerol + 0.005 Monoglucosyl-1,2 dimyristoylglycerol -> Lipid in the cytosol. Lipid composition, no gene assigned.
- Glycerol-3-phosphate + CDP-1,2-dihexadecanoylglycerol <-> Phosphatidylglycerophosphate dihexadecanoyl + CMP in the cytosol. Phosphatidylglycerol synthase (n-C16:0) (EC 2.7.8.5), no gene assigned.
- 1,2-dioctadecanoyl-sn-glycerol 3-phosphate + H2O <-> 2 H+ + ocdca + 1-octadecanoyl-sn-glycerol 3-phosphate in the cytosol. Phospholipase A2 (phosphatidate, n-C18:0) (periplasm) (EC 3.1.1.4), no gene assigned.
- CDP-1,2-dihexadecanoylglycerol + H2O <-> CMP + H+ + 1,2-dihexadecanoyl-sn-glycerol 3-phosphate in the cytosol. CDP-Diacylglycerol pyrophostatase (n-C16:0) (EC 3.6.1.26), no gene assigned.
- 0.5 CTP + 0.5 UTP + 2 ATP + 0.5 GTP + H2O -> RNA transcription + 2 ADP + 2 Phosphate + PPi in the cytosol. RNA transcription, no gene assigned.
- UDP-glucose + 1,2-Diacyl-sn-glycerol dihexadecanoyl <-> UDP + Monoglucosyl-1,2 dipalmitoylglycerol in the cytosol. palmitoyl-UDP-glucosyltransferase (monoglucosyl), no gene assigned.
- Monoglucosyl-1,2 dipalmitoylglycerol + UDP-glucose <-> Diglucosyl-1,2 dipalmitoylglycerol + UDP in the cytosol. palmitoyl-UDP-glucosyltransferase (diglucosyl), no gene assigned.
- UDP-glucose + 1,2-Diacyl-sn-glycerol ditetradecanoyl <-> UDP + Monoglucosyl-1,2 dimyristoylglycerol in the cytosol. myristoyl-UDP-glucosyltransferase (monoglucosyl), no gene assigned.
- Monoglucosyl-1,2 dimyristoylglycerol + UDP-glucose <-> Diglucosyl-1,2 dimyristoylglycerol + UDP in the cytosol. myristoyl-UDP-glucosyltransferase (diglucosyl), no gene assigned.
- 3 H2O + 3 NADPH + Selenide <-> 3 NADP + 10 H+ + Selenite in the cytosol. Hydrogen selenide:NADP+ oxidoreductase (EC 1.8.1.2), no gene assigned.
- NADH + 2 H+ + Riboflavin <-> Reduced riboflavin + NAD in the cytosol. Reduced-Riboflavin:Nad+ Oxidoreductase (EC 1.5.1.30, 1.5.1.41), encoded by pay:PAU_00909 or pay:PAU_03875.
- Reduced riboflavin + NADP <-> NADPH + 2 H+ + Riboflavin in the cytosol. reduced-riboflavin:NADP+ oxidoreductase (EC 1.5.1.30, 1.5.1.41), encoded by pay:PAU_03875.
- 0.005 Ca2+ + 0.005 BIOT + 0.005 PAN + 0.005 Pyridoxol + 0.005 Folate + 0.005 Nicotinamide + 0.005 ABEE + 0.005 Riboflavin + 0.005 Thiamin + 0.005 Co2+ + 0.005 Mn2+ + 0.005 Mg + 0.005 Na+ + 0.005 Fe2+ + 0.005 K+ + 0.005 Cl- + 0.005 Acetyl-CoA + 0.0005 CoA + 0.0005 FAD + 0.005 NAD + 0.005 NADH + 0.005 NADP + 0.005 NADPH + 0.005 ATP + 0.005 ADP + 0.5 Phosphate + 0.005 PPi + 0.005 GTP + 0.005 GDP -> Cofactor Pool in the cytosol. Cofactor Pool, no gene assigned.
- Carboxybiotin-carboxyl-carrier protein + Acetyl-CoA <-> Malonyl-CoA + Holo-[carboxylase] in the cytosol. Acetyl-Coa Carboxylase (Biotin-Dependent) (EC 6.4.1.2), encoded by pay:PAU_00660 or pay:PAU_01453.
- 14 NADPH + Acetyl-CoA + 20 H+ + 7 Malonyl-CoA -> 6 H2O + 14 NADP + 8 CoA + 7 CO2 + Palmitate in the cytosol. B-Ketoacyl Synthetase (Palmitate, N-C16:0), no gene assigned.
- 16 NADPH + Acetyl-CoA + 23 H+ + 8 Malonyl-CoA -> ocdca + 7 H2O + 16 NADP + 9 CoA + 8 CO2 in the cytosol. B-Ketoacyl Synthetase (Octadecanoate), no gene assigned.
- ATP + H2CO3 + Holo-[carboxylase] <-> ADP + Phosphate + H+ + Carboxybiotin-carboxyl-carrier protein in the cytosol. biotin carboxylase (EC 6.3.4.14), encoded by pay:PAU_02227 or pay:PAU_00440 or pay:PAU_03707.
- 2 Phosphatidylglycerol dioctadecanoyl <-> cardiolipin tetraoctadecanoyl + Glycerol in the cytosol. cardiolipin synthase (periplasmic, n-C18:0), no gene assigned.
- cardiolipin tetraoctadecanoyl + H2O <-> 1,2-dioctadecanoyl-sn-glycerol 3-phosphate + Phosphatidylglycerol dioctadecanoyl in the cytosol. cardiolipin hydrolase (periplasm, n-C18:0), no gene assigned.

Genes: sacd:HS1genome_1653, pay:PAU_04343, vvm:VVMO6_02766, sls:SLINC_6343, gur:Gura_1685, rpc:RPC_0660, nci:NCTC10296_00715, pay:PAU_00678, pay:PAU_00677, prh:LT40_05730, pay:PAU_02673, sta:STHERM_c19760, thg:TCELL_1277, emi:Emin_1130, bgm:CAL15_08045, palc:A0T30_11260, pay:PAU_01081, ngg:RG540_PA08390, agn:AFK25_02515, cpo:COPRO5265_1143, pay:PAU_04083, rse:F504_1593, stj:SALIVA_1009, vai:BU251_07680, cth:Cthe_0605, jeh:EJN90_06415, pay:PAU_00595, brk:CWS35_01960, nio:NITINOP_1277, fgi:OP10G_0975, rop:ROP_09870, pay:PAU_00684, rpe:RPE_1761, sno:Snov_3279, alus:STSP2_00020, pay:PAU_01606, pay:PAU_01605, now:GBF35_11770, pay:PAU_03168, slac:SKTS_23530, fgg:FSB75_09435, kst:KSMBR1_1896, swo:Swol_0600, arb:A9P82_06070, acp:A2cp1_2585, tjr:TherJR_1765, caby:Cabys_1654, pay:PAU_01785, pay:PAU_00546, pay:PAU_02443, pay:PAU_01405, pay:PAU_01372, pfla:Pflav_073950, pay:PAU_03409, mgy:MGMSRv2__0393, pay:PAU_01242, pay:PAU_01258, pay:PAU_01140, pay:PAU_00909, pay:PAU_03875, cph:Cpha266_2341, fbl:Fbal_0446, pay:PAU_01138, dat:HRM2_16600, dgi:Desgi_2643, rsp:RSP_3025, esj:SJ05684_b55300, pay:PAU_02604, pay:PAU_00660, pay:PAU_01453, pay:PAU_01919, pay:PAU_00481, mmil:sm9_1073, pay:PAU_01101, pay:PAU_04164, pay:PAU_01102, rub:GBA63_11955, pay:PAU_04165, pay:PAU_01130, pay:PAU_02393, pay:PAU_01087, ngl:RG1141_CH40130, mbas:ALGA_0544, pay:PAU_00568, rhj:HZY79_12550, mkc:kam1_162, pay:PAU_03552, pay:PAU_01433, pay:PAU_02227, pay:PAU_00440, pay:PAU_03707, anm:GFC28_2744, tvu:AB849_008545, anx:ACH33_00660, pvo:PVOR_12300, pay:PAU_02732, sya:A6768_08575, pay:PAU_03490, psf:PSE_3210, lagg:B0E33_10030, caba:SBC2_61100, aaa:Acav_1552, pay:PAU_01545, pay:PAU_02077, hyf:DTO96_101282, pay:PAU_01141, pay:PAU_01737, rxy:Rxyl_1354, pay:PAU_03499, cmr:Cycma_2820, pay:PAU_00518, pay:PAU_04068, bbt:BBta_1068, hrr:HZS55_05840, cpra:CPter91_5287, pay:PAU_00291, dal:Dalk_2742, plum:A4R40_12235, pay:PAU_04060, kst:KSMBR1_2007, afs:AFR_14945, pay:PAU_02874, pay:PAU_02709, pay:PAU_02026, pay:PAU_04244, moy:CVS54_00661, mpur:MARPU_08260, pay:PAU_02715, noh:G5V57_16060, hhy:Halhy_4875, pay:PAU_03522, pay:PAU_01879, pay:PAU_04252, rpa:RPA2018, bpe:BP0777, ncl:C5F47_08205, pay:PAU_00517, pay:PAU_00929, pay:PAU_01942, pay:PAU_00516